Fatty acid activation (endoplasmic reticular) in Homo sapiens
Subsystem of model_modified (SysBioChalmers/EnzymeConstrained_humanModels), a genome-scale metabolic model of Homo sapiens. It holds 55 reactions and 7 genes.

1. Long-Chain-Fatty-Acid Coenzyme A Ligase, EC 6.2.1.3
   AMP + lauroyl-CoA + PPi ⇌ ATP + CoA + lauric acid  (endoplasmic reticulum)
   Genes: ACSL4 or ACSL3 or SLC27A2 or ACSL1 or ACSL6 or ACSL5

2. Long-Chain-Fatty-Acid Coenzyme A Ligase, EC 6.2.1.3
   AMP + PPi + tridecanoyl-CoA ⇌ ATP + CoA + tridecylic acid  (endoplasmic reticulum)
   Genes: ACSL4 or ACSL3 or SLC27A2 or ACSL1 or ACSL6 or ACSL5

3. Long-Chain-Fatty-Acid Coenzyme A Ligase, EC 6.2.1.3
   AMP + myristoyl-CoA + PPi ⇌ ATP + CoA + myristic acid  (endoplasmic reticulum)
   Genes: ACSL4 or ACSL3 or SLC27A2 or ACSL1 or ACSL6 or ACSL5

4. Long-Chain-Fatty-Acid Coenzyme A Ligase, EC 6.2.1.3
   5-tetradecenoyl-CoA + AMP + PPi ⇌ ATP + CoA + physeteric acid  (endoplasmic reticulum)
   Genes: ACSL4 or ACSL3 or SLC27A2 or ACSL1 or ACSL6 or ACSL5

5. Long-Chain-Fatty-Acid Coenzyme A Ligase, EC 6.2.1.3
   (9E)-tetradecenoic acid + ATP + CoA ⇌ (9E)-tetradecenoyl-CoA + AMP + PPi  (endoplasmic reticulum)
   Genes: ACSL4 or ACSL3 or SLC27A2 or ACSL1 or ACSL6 or ACSL5

6. Long-Chain-Fatty-Acid Coenzyme A Ligase, EC 6.2.1.3
   (7Z)-tetradecenoic acid + ATP + CoA ⇌ (7Z)-tetradecenoyl-CoA + AMP + PPi  (endoplasmic reticulum)
   Genes: ACSL4 or ACSL3 or SLC27A2 or ACSL1 or ACSL6 or ACSL5

7. Long-Chain-Fatty-Acid Coenzyme A Ligase, EC 6.2.1.3
   AMP + pentadecanoyl-CoA + PPi ⇌ ATP + CoA + pentadecylic acid  (endoplasmic reticulum)
   Genes: ACSL4 or ACSL3 or SLC27A2 or ACSL1 or ACSL6 or ACSL5

8. HMR_2949, EC 6.2.1.3
   AMP + palmitoyl-CoA + PPi ⇌ ATP + CoA + palmitate  (endoplasmic reticulum)
   Genes: ACSL4 or ACSL3 or SLC27A2 or ACSL1 or ACSL6 or ACSL5

9. Long-Chain-Fatty-Acid Coenzyme A Ligase, EC 6.2.1.3
   7-hexadecenoyl-CoA + AMP + PPi ⇌ 7-palmitoleic acid + ATP + CoA  (endoplasmic reticulum)
   Genes: ACSL4 or ACSL3 or SLC27A2 or ACSL1 or ACSL6 or ACSL5

10. HMR_2952, EC 6.2.1.3
   AMP + palmitoleoyl-CoA + PPi ⇌ ATP + CoA + palmitolate  (endoplasmic reticulum)
   Genes: ACSL4 or ACSL3 or SLC27A2 or ACSL1 or ACSL6 or ACSL5

11. Long-Chain-Fatty-Acid Coenzyme A Ligase, EC 6.2.1.3
   AMP + heptadecanoyl-CoA + PPi ⇌ ATP + CoA + margaric acid  (endoplasmic reticulum)
   Genes: ACSL4 or ACSL3 or SLC27A2 or ACSL1 or ACSL6 or ACSL5

12. Long-Chain-Fatty-Acid Coenzyme A Ligase, EC 6.2.1.3
   (10Z)-heptadecenoic acid + ATP + CoA ⇌ (10Z)-heptadecenoyl-CoA + AMP + PPi  (endoplasmic reticulum)
   Genes: ACSL4 or ACSL3 or SLC27A2 or ACSL1 or ACSL6 or ACSL5

13. Long-Chain-Fatty-Acid Coenzyme A Ligase, EC 6.2.1.3
   9-heptadecenoyl-CoA + AMP + PPi ⇌ 9-heptadecylenic acid + ATP + CoA  (endoplasmic reticulum)
   Genes: ACSL4 or ACSL3 or SLC27A2 or ACSL1 or ACSL6 or ACSL5

14. Long-Chain-Fatty-Acid Coenzyme A Ligase, EC 6.2.1.3
   AMP + PPi + stearoyl-CoA ⇌ ATP + CoA + stearate  (endoplasmic reticulum)
   Genes: ACSL4 or ACOT2 or ACSL3 or SLC27A2 or ACSL1 or ACSL6 or ACSL5

15. HMR_2959, EC 6.2.1.3
   ATP + CoA + oleate → AMP + oleoyl-CoA + PPi  (endoplasmic reticulum)
   Genes: ACSL4 or ACSL3 or SLC27A2 or ACSL1 or ACSL6 or ACSL5

16. Long-Chain-Fatty-Acid Coenzyme A Ligase, EC 6.2.1.3
   (9E)-octadecenoyl-CoA + AMP + PPi ⇌ ATP + CoA + elaidate  (endoplasmic reticulum)
   Genes: ACSL4 or ACSL3 or SLC27A2 or ACSL1 or ACSL6 or ACSL5

17. Long-Chain-Fatty-Acid Coenzyme A Ligase, EC 6.2.1.3
   (13Z)-octadecenoic acid + ATP + CoA ⇌ (13Z)-octadecenoyl-CoA + AMP + PPi  (endoplasmic reticulum)
   Genes: ACSL4 or ACSL3 or SLC27A2 or ACSL1 or ACSL6 or ACSL5

18. Long-Chain-Fatty-Acid Coenzyme A Ligase, EC 6.2.1.3
   AMP + cis-vaccenoyl-CoA + PPi ⇌ ATP + cis-vaccenic acid + CoA  (endoplasmic reticulum)
   Genes: ACSL4 or ACSL3 or SLC27A2 or ACSL1 or ACSL6 or ACSL5

19. Long-Chain-Fatty-Acid Coenzyme A Ligase, EC 6.2.1.3
   (6Z,9Z)-octadecadienoic acid + ATP + CoA ⇌ (6Z,9Z)-octadecadienoyl-CoA + AMP + PPi  (endoplasmic reticulum)
   Genes: ACSL4 or ACSL3 or SLC27A2 or ACSL1 or ACSL6 or ACSL5

20. Long-Chain-Fatty-Acid Coenzyme A Ligase, EC 6.2.1.3
   AMP + nonadecanoyl-CoA + PPi ⇌ ATP + CoA + nonadecylic acid  (endoplasmic reticulum)
   Genes: ACSL4 or ACSL3 or SLC27A2 or ACSL1 or ACSL6 or ACSL5

21. Long-Chain-Fatty-Acid Coenzyme A Ligase, EC 6.2.1.3
   AMP + eicosanoyl-CoA + PPi ⇌ ATP + CoA + eicosanoate  (endoplasmic reticulum)
   Genes: ACSL4 or ACSL3 or SLC27A2 or ACSL1 or ACSL6 or ACSL5

22. Long-Chain-Fatty-Acid Coenzyme A Ligase, EC 6.2.1.3
   (11Z)-eicosenoyl-CoA + AMP + PPi ⇌ ATP + cis-gondoic acid + CoA  (endoplasmic reticulum)
   Genes: ACSL4 or ACSL3 or SLC27A2 or ACSL1 or ACSL6 or ACSL5

23. Long-Chain-Fatty-Acid Coenzyme A Ligase, EC 6.2.1.3
   (13Z)-eicosenoic acid + ATP + CoA ⇌ (13Z)-eicosenoyl-CoA + AMP + PPi  (endoplasmic reticulum)
   Genes: ACSL4 or ACSL3 or SLC27A2 or ACSL1 or ACSL6 or ACSL5

24. Long-Chain-Fatty-Acid Coenzyme A Ligase, EC 6.2.1.3
   9-eicosenoic acid + ATP + CoA ⇌ 9-eicosenoyl-CoA + AMP + PPi  (endoplasmic reticulum)
   Genes: ACSL4 or ACSL3 or SLC27A2 or ACSL1 or ACSL6 or ACSL5

25. Long-Chain-Fatty-Acid Coenzyme A Ligase, EC 6.2.1.3
   (8Z,11Z)-eicosadienoyl-CoA + AMP + PPi ⇌ 8,11-eicosadienoic acid + ATP + CoA  (endoplasmic reticulum)
   Genes: ACSL4 or ACSL3 or SLC27A2 or ACSL1 or ACSL6 or ACSL5

26. Long-Chain-Fatty-Acid Coenzyme A Ligase, EC 6.2.1.3
   (5Z,8Z,11Z)-eicosatrienoyl-CoA + AMP + PPi ⇌ ATP + CoA + mead acid  (endoplasmic reticulum)
   Genes: ACSL4 or ACSL3 or SLC27A2 or ACSL1 or ACSL6 or ACSL5

27. Long-Chain-Fatty-Acid Coenzyme A Ligase, EC 6.2.1.3
   AMP + heneicosanoyl-CoA + PPi ⇌ ATP + CoA + henicosanoic acid  (endoplasmic reticulum)
   Genes: ACSL4 or ACSL3 or SLC27A2 or ACSL1 or ACSL6 or ACSL5

28. Long-Chain-Fatty-Acid Coenzyme A Ligase, EC 6.2.1.3
   AMP + docosanoyl-CoA + PPi ⇌ ATP + behenic acid + CoA  (endoplasmic reticulum)
   Genes: ACSL4 or ACSL3 or SLC27A2 or ACSL1 or ACSL6 or ACSL5

29. Long-Chain-Fatty-Acid Coenzyme A Ligase, EC 6.2.1.3
   (13Z)-docosenoyl-CoA + AMP + PPi ⇌ ATP + cis-erucic acid + CoA  (endoplasmic reticulum)
   Genes: ACSL4 or ACSL3 or SLC27A2 or ACSL1 or ACSL6 or ACSL5

30. Long-Chain-Fatty-Acid Coenzyme A Ligase, EC 6.2.1.3
   (11Z)-docosenoyl-CoA + AMP + PPi ⇌ ATP + cis-cetoleic acid + CoA  (endoplasmic reticulum)
   Genes: ACSL4 or ACSL3 or SLC27A2 or ACSL1 or ACSL6 or ACSL5

31. Long-Chain-Fatty-Acid Coenzyme A Ligase, EC 6.2.1.3
   AMP + PPi + tricosanoyl-CoA ⇌ ATP + CoA + tricosanoic acid  (endoplasmic reticulum)
   Genes: ACSL4 or ACSL3 or SLC27A2 or ACSL1 or ACSL6 or ACSL5

32. Long-Chain-Fatty-Acid Coenzyme A Ligase, EC 6.2.1.3
   AMP + PPi + tetracosanoyl-CoA ⇌ ATP + CoA + lignocerate  (endoplasmic reticulum)
   Genes: ACSL4 or ACSL3 or SLC27A2 or ACSL1 or ACSL6 or ACSL5

33. Long-Chain-Fatty-Acid Coenzyme A Ligase, EC 6.2.1.3
   (15Z)-tetracosenoyl-CoA + AMP + PPi ⇌ ATP + CoA + nervonic acid  (endoplasmic reticulum)
   Genes: ACSL4 or ACSL3 or SLC27A2 or ACSL1 or ACSL6 or ACSL5

34. Long-Chain-Fatty-Acid Coenzyme A Ligase, EC 6.2.1.3
   AMP + hexacosanoyl-CoA + PPi ⇌ ATP + cerotic acid + CoA  (endoplasmic reticulum)
   Genes: ACSL4 or ACSL3 or SLC27A2 or ACSL1 or ACSL6 or ACSL5

35. Long-Chain-Fatty-Acid Coenzyme A Ligase, EC 6.2.1.3
   AMP + hexacosenoyl-CoA + PPi ⇌ ATP + CoA + ximenic acid  (endoplasmic reticulum)
   Genes: ACSL4 or ACSL3 or SLC27A2 or ACSL1 or ACSL6 or ACSL5

36. HMR_2981, EC 6.2.1.3
   AMP + linolenoyl-CoA + PPi ⇌ ATP + CoA + linolenate  (endoplasmic reticulum)
   Genes: ACSL4 or ACSL3 or SLC27A2 or ACSL1 or ACSL6 or ACSL5

37. Long-Chain-Fatty-Acid Coenzyme A Ligase, EC 6.2.1.3
   (6Z,9Z,12Z,15Z)-octadecatetraenoyl-CoA + AMP + PPi ⇌ ATP + CoA + stearidonic acid  (endoplasmic reticulum)
   Genes: ACSL4 or ACSL3 or SLC27A2 or ACSL1 or ACSL6 or ACSL5

38. Long-Chain-Fatty-Acid Coenzyme A Ligase, EC 6.2.1.3
   (8Z,11Z,14Z,17Z)-eicosatetraenoyl-CoA + AMP + PPi ⇌ ATP + CoA + omega-3-arachidonic acid  (endoplasmic reticulum)
   Genes: ACSL4 or ACSL3 or SLC27A2 or ACSL1 or ACSL6 or ACSL5

39. HMR_2984, EC 6.2.1.3
   (5Z,8Z,11Z,14Z,17Z)-eicosapentaenoyl-CoA + AMP + PPi ⇌ ATP + CoA + EPA  (endoplasmic reticulum)
   Genes: ACSL4 or ACSL3 or SLC27A2 or ACSL1 or ACSL6 or ACSL5

40. Long-Chain-Fatty-Acid Coenzyme A Ligase, EC 6.2.1.3
   (7Z,10Z,13Z,16Z,19Z)-docosapentaenoyl-CoA + AMP + PPi ⇌ ATP + CoA + DPA  (endoplasmic reticulum)
   Genes: ACSL4 or ACSL3 or SLC27A2 or ACSL1 or ACSL6 or ACSL5

41. Long-Chain-Fatty-Acid Coenzyme A Ligase, EC 6.2.1.3
   (9Z,12Z,15Z,18Z,21Z)-TPA + ATP + CoA ⇌ (9Z,12Z,15Z,18Z,21Z)-tetracosapentaenoyl-CoA + AMP + PPi  (endoplasmic reticulum)
   Genes: ACSL4 or ACSL3 or SLC27A2 or ACSL1 or ACSL6 or ACSL5

42. HMR_2987, EC 6.2.1.3
   (6Z,9Z,12Z,15Z,18Z,21Z)-THA + ATP + CoA ⇌ (6Z,9Z,12Z,15Z,18Z,21Z)-tetracosahexaenoyl-CoA + AMP + PPi  (endoplasmic reticulum)
   Genes: ACSL4 or ACSL3 or SLC27A2 or ACSL1 or ACSL6 or ACSL5

43. Long-Chain-Fatty-Acid Coenzyme A Ligase, EC 6.2.1.3
   (4Z,7Z,10Z,13Z,16Z,19Z)-docosahexaenoyl-CoA + AMP + PPi ⇌ ATP + CoA + DHA  (endoplasmic reticulum)
   Genes: ACSL4 or ACSL3 or SLC27A2 or ACSL1 or ACSL6 or ACSL5

44. Long-Chain-Fatty-Acid Coenzyme A Ligase, EC 6.2.1.3
   (11Z,14Z,17Z)-eicosatrienoic acid + ATP + CoA ⇌ (11Z,14Z,17Z)-eicosatrienoyl-CoA + AMP + PPi  (endoplasmic reticulum)
   Genes: ACSL4 or ACSL3 or SLC27A2 or ACSL1 or ACSL6 or ACSL5

45. Long-Chain-Fatty-Acid Coenzyme A Ligase, EC 6.2.1.3
   13,16,19-docosatrienoic acid + ATP + CoA ⇌ 13,16,19-docosatrienoyl-CoA + AMP + PPi  (endoplasmic reticulum)
   Genes: ACSL4 or ACSL3 or SLC27A2 or ACSL1 or ACSL6 or ACSL5

46. HMR_2991, EC 6.2.1.3
   AMP + linoleoyl-CoA + PPi ⇌ ATP + CoA + linoleate  (endoplasmic reticulum)
   Genes: ACSL4 or ACSL3 or SLC27A2 or ACSL1 or ACSL6 or ACSL5

47. HMR_2992, EC 6.2.1.3
   AMP + gamma-linolenoyl-CoA + PPi ⇌ ATP + CoA + gamma-linolenate  (endoplasmic reticulum)
   Genes: ACSL4 or ACSL3 or SLC27A2 or ACSL1 or ACSL6 or ACSL5

48. Long-Chain-Fatty-Acid Coenzyme A Ligase, EC 6.2.1.3
   AMP + dihomo-gamma-linolenoyl-CoA + PPi ⇌ ATP + CoA + dihomo-gamma-linolenate  (endoplasmic reticulum)
   Genes: ACSL4 or ACSL3 or SLC27A2 or ACSL1 or ACSL6 or ACSL5

49. HMR_2996, EC 6.2.1.3
   AMP + arachidonyl-CoA + PPi ⇌ arachidonate + ATP + CoA  (endoplasmic reticulum)
   Genes: ACSL4 or ACSL3 or SLC27A2 or ACSL1 or ACSL6 or ACSL5

50. Long-Chain-Fatty-Acid Coenzyme A Ligase, EC 6.2.1.3
   (7Z,10Z,13Z,16Z)-docosatetraenoyl-CoA + AMP + PPi ⇌ adrenic acid + ATP + CoA  (endoplasmic reticulum)
   Genes: ACSL4 or ACSL3 or SLC27A2 or ACSL1 or ACSL6 or ACSL5

51. Long-Chain-Fatty-Acid Coenzyme A Ligase, EC 6.2.1.3
   (9Z,12Z,15Z,18Z)-TTA + ATP + CoA ⇌ (9Z,12Z,15Z,18Z)-tetracosatetraenoyl-CoA + AMP + PPi  (endoplasmic reticulum)
   Genes: ACSL4 or ACSL3 or SLC27A2 or ACSL1 or ACSL6 or ACSL5

52. HMR_3000, EC 6.2.1.3
   (6Z,9Z,12Z,15Z,18Z)-TPA + ATP + CoA ⇌ (6Z,9Z,12Z,15Z,18Z)-tetracosapentaenoyl-CoA + AMP + PPi  (endoplasmic reticulum)
   Genes: ACSL4 or ACSL3 or SLC27A2 or ACSL1 or ACSL6 or ACSL5

53. Long-Chain-Fatty-Acid Coenzyme A Ligase, EC 6.2.1.3
   (4Z,7Z,10Z,13Z,16Z)-DPA + ATP + CoA ⇌ (4Z,7Z,10Z,13Z,16Z)-docosapentaenoyl-CoA + AMP + PPi  (endoplasmic reticulum)
   Genes: ACSL4 or ACSL3 or SLC27A2 or ACSL1 or ACSL6 or ACSL5

54. Long-Chain-Fatty-Acid Coenzyme A Ligase, EC 6.2.1.3
   (11Z,14Z)-eicosadienoic acid + ATP + CoA ⇌ (11Z,14Z)-eicosadienoyl-CoA + AMP + PPi  (endoplasmic reticulum)
   Genes: ACSL4 or ACSL3 or SLC27A2 or ACSL1 or ACSL6 or ACSL5

55. Long-Chain-Fatty-Acid Coenzyme A Ligase, EC 6.2.1.3
   (13Z,16Z)-docosadienoic acid + ATP + CoA ⇌ (13Z,16Z)-docosadienoyl-CoA + AMP + PPi  (endoplasmic reticulum)
   Genes: ACSL4 or ACSL3 or SLC27A2 or ACSL1 or ACSL6 or ACSL5